ROS detoxification in Escherichia coli O91 H21 str B2F1
Subsystem of AGORA2 Escherichia coli O91 H21 str B2F1, a genome-scale metabolic model of Escherichia coli O91 H21 str B2F1, version 2.01. It holds 3 reactions and 6 genes.

- 2 H+ + 2 superoxide → Hydrogen peroxide + O2 in the cytosol. Superoxide Dismutase (EC 1.15.1.1), encoded by KEO_RS0104160 or KEO_RS0117770 or KEO_RS0117720.
- Hydrogen peroxide + Reduced thioredoxin → 2 H2O + Oxidized thioredoxin in the cytosol. hydrogen peroxide reductase (thioredoxin) (EC 1.11.1.7), encoded by KEO_RS0101200.
- 2 Hydrogen peroxide → 2 H2O + O2 in the cytosol. Hydrogen-Peroxide:Hydrogen-Peroxide Oxidoreductase Ec:1.11.1.6, encoded by KEO_RS0114575 or KEO_RS0118165.

Genes: KEO_RS0104160, KEO_RS0117770, KEO_RS0117720, KEO_RS0101200, KEO_RS0114575, KEO_RS0118165